One subsystem of AGORA2 Bacteroides thetaiotaomicron dnLKV9, a genome-scale metabolic model of Bacteroides thetaiotaomicron dnLKV9, version 2.01: 3 reactions and 4 genes.

1. (R)-reticuline:NADP+ oxidoreductase
   1,2-Dehydroreticulinium + NADPH ⇌ NADP+ + (R)-Reticuline  (cytosol)
   Genes: WP_032813377.1

2. S-Adenosyl-L-methionine:unsaturated-phospholipid methyltransferase
   S-Adenosyl-L-methionine + Phospholipid olefinic fatty acid ⇌ S-Adenosyl-L-homocysteine + H+ + Phospholipid methylene fatty acid  (cytosol)
   Genes: WP_016268501.1 or C799_RS11000

3. tetrahydropalmatine:oxygen oxidoreductase
   H+ + 2 O2 + Tetrahydropalmatine → 2 Hydrogen peroxide + Palmatine  (cytosol)
   Genes: WP_016267674.1

Genes: WP_032813377.1, WP_016268501.1, C799_RS11000, WP_016267674.1

Subsystem: Isoquinoline alkaloid biosynthesis